Acarbose and validamycin biosynthesis - Arthrobacter sp. PAMC 25486
KEGG pathway arm00525
Organism: Arthrobacter sp. PAMC 25486 (Prokaryotes > Bacteria > Actinomycetota > Arthrobacter)
The steps and any description are KEGG's general ones. This genome's genes are matched to them by orthology.
Class: Metabolism > Biosynthesis of other secondary metabolites

## Reactions
  D-Glucose 1-phosphate => dTDP-glucose. dTTP + D-Glucose 1-phosphate <=> Diphosphate + dTDP-glucose (R02328, EC 2.7.7.24). Catalysed by glucose-1-phosphate thymidylyltransferase: ART_1679.
  dTDP-glucose => dTDP-4-oxo-6-deoxy-D-glucose. dTDP-glucose <=> dTDP-4-oxo-6-deoxy-D-glucose + H2O (R06513, EC 4.2.1.46). Catalysed by dTDP-glucose 4,6-dehydratase: ART_1669.
